Pentose phosphate pathway in Leptotrichia goodfellowii DSM 19756
Subsystem of EMBL GEMs Leptotrichia goodfellowii DSM 19756, a genome-scale metabolic model of Leptotrichia goodfellowii DSM 19756. It holds 9 reactions and 10 genes.
The model file names no subsystems; reactions are grouped by the subsystem or pathway that their identifiers have in BiGG, VMH, KEGG or MetaCyc, so a group may be only a fragment of its pathway.

reaction | equation | compartment | EC | gene rule | PMID
2-dehydro-3-deoxy-phosphogluconate aldolase | 2-Dehydro-3-deoxy-D-gluconate 6-phosphate => Glyceraldehyde 3-phosphate + Pyruvate | cytosol | 4.1.2.55 | WP_036056137.1 | -
Transaldolase | Glyceraldehyde 3-phosphate + Sedoheptulose 7-phosphate <=> D-Erythrose 4-phosphate + D-Fructose 6-phosphate | cytosol | 2.2.1.2 | WP_026737206.1 | -
Sedoheptulose 1,7-bisphosphate D-glyceraldehyde-3-phosphate-lyase | Sedoheptulose 1,7-bisphosphate <=> Dihydroxyacetone phosphate + D-Erythrose 4-phosphate | cytosol | 4.1.2.13 | WP_006807364.1 | -
Transketolase | D-Erythrose 4-phosphate + D-Xylulose 5-phosphate <=> D-Fructose 6-phosphate + Glyceraldehyde 3-phosphate | cytosol | 2.2.1.1 | WP_026737246.1 and WP_026737247.1 | -
Transketolase | Alpha-D-Ribose 5-phosphate + D-Xylulose 5-phosphate <=> Glyceraldehyde 3-phosphate + Sedoheptulose 7-phosphate | cytosol | 2.2.1.1 | WP_026737246.1 and WP_026737247.1 | -
Phosphofructokinase (s7p) | ATP + Sedoheptulose 7-phosphate => ADP + H+ + Sedoheptulose 1,7-bisphosphate | cytosol | 2.7.1.11 | WP_026737310.1 | -
Glucose 6 phosphate isomerase | D-Glucose 6-phosphate <=> Beta D glucose 6 phosphate | cytosol | 5.3.1.9 | WP_026736817.1 | -
Ribose-5-phosphate isomerase | Alpha-D-Ribose 5-phosphate <=> D-Ribulose 5-phosphate | cytosol | 5.3.1.6 | WP_006806411.1 or WP_006808283.1 | -
Ribulose 5-phosphate 3-epimerase | D-Ribulose 5-phosphate <=> D-Xylulose 5-phosphate | cytosol | 5.1.3.1 | WP_026737548.1 | -